# Biosynthesis of cofactors - Synechococcus sp. LA31 (part 2 of 2)
KEGG pathway synl01240
Organism: Synechococcus sp. LA31 (Prokaryotes > Bacteria > Cyanobacteriota > Synechococcus)
Projected from a reference pathway through KEGG orthologs, so not all of it need apply to this organism.
Only part of this genome's gene assignments is listed here.

## Riboflavin biosynthesis, plants and bacteria, GTP => riboflavin/FMN/FAD (module M00125, partly present)
Step 3: 5-Amino-6-(5'-phosphoribosylamino)uracil => 5-Amino-6-(5'-phospho-D-ribitylamino)uracil. 5-Amino-6-(5'-phospho-D-ribitylamino)uracil + NADP+ <=> 5-Amino-6-(5'-phosphoribosylamino)uracil + NADPH + H+ (R03458, EC 1.1.1.193). Catalysed by diaminohydroxyphosphoribosylaminopyrimidine deaminase / 5-amino-6-(5-phosphoribosylamino)uracil reductase: ribD.
Step 4: 5-Amino-6-(5'-phospho-D-ribitylamino)uracil => 5-Amino-6-(1-D-ribitylamino)uracil. Reaction R07280.
Step 5: New starting compound: D-Ribulose 5-phosphate => L-3,4-Dihydroxybutan-2-one 4-phosphate. D-Ribulose 5-phosphate <=> L-3,4-Dihydroxybutan-2-one 4-phosphate + Formate (R07281, EC 4.1.99.12). Catalysed by 3,4-dihydroxy 2-butanone 4-phosphate synthase / GTP cyclohydrolase II: ribA.
Step 6: 5-Amino-6-(1-D-ribitylamino)uracil + L-3,4-Dihydroxybutan-2-one 4-phosphate => 6,7-Dimethyl-8-(D-ribityl)lumazine. 5-Amino-6-(1-D-ribitylamino)uracil + L-3,4-Dihydroxybutan-2-one 4-phosphate <=> 6,7-Dimethyl-8-(D-ribityl)lumazine + 2 H2O + Orthophosphate (R04457, EC 2.5.1.78). Catalysed by 6,7-dimethyl-8-ribityllumazine synthase: ribH (KJJ24_11545).
Step 7: 6,7-Dimethyl-8-(D-ribityl)lumazine => Riboflavin. 2 6,7-Dimethyl-8-(D-ribityl)lumazine <=> Riboflavin + 5-Amino-6-(1-D-ribitylamino)uracil (R00066, EC 2.5.1.9). Catalysed by riboflavin synthase: KJJ24_07725.
Step 8: Riboflavin => FMN. ATP + Riboflavin <=> ADP + FMN (R00549, EC 2.7.1.26). Catalysed by riboflavin kinase / FMN adenylyltransferase: KJJ24_00090.
Step 9: FMN => FAD. ATP + FMN <=> Diphosphate + FAD (R00161, EC 2.7.7.2). Catalysed by riboflavin kinase / FMN adenylyltransferase: KJJ24_00090.

## Cobalamin biosynthesis, cobyrinate a,c-diamide => cobalamin (module M00122, partly present)
Step 1: Cob(II)yrinate a,c diamide => Adenosyl cobyrinate a,c diamide. 2 ATP + 2 Cob(II)yrinate a,c diamide + [Reduced NADPH---hemoprotein reductase] <=> 2 Triphosphate + 2 Adenosyl cobyrinate a,c diamide + [Oxidized NADPH---hemoprotein reductase] (R12184, EC 2.5.1.17). Catalysed by cob(I)alamin adenosyltransferase: KJJ24_10295; cob(I)alamin adenosyltransferase: cobO (KJJ24_02880), KJJ24_09460.
Step 2: Adenosyl cobyrinate a,c diamide => Adenosyl cobyrinate hexaamide. Adenosyl cobyrinate a,c diamide + 4 L-Glutamine + 4 ATP + 4 H2O <=> Adenosyl cobyrinate hexaamide + 4 L-Glutamate + 4 Orthophosphate + 4 ADP (R05225, EC 6.3.5.10). Catalysed by adenosylcobyric acid synthase: KJJ24_00240.
Step 3: Adenosyl cobyrinate hexaamide => Adenosyl cobinamide. ATP + Adenosyl cobyrinate hexaamide + (R)-1-Aminopropan-2-ol <=> ADP + Orthophosphate + Adenosyl cobinamide (R07302, EC 6.3.1.10). Catalysed by adenosylcobinamide-phosphate synthase: cobD (KJJ24_08060).
Step 4: Adenosyl cobinamide => Adenosyl cobinamide phosphate. Adenosyl cobinamide + ATP <=> Adenosyl cobinamide phosphate + ADP (R05221, EC 2.7.1.156). Catalysed by adenosylcobinamide kinase / adenosylcobinamide-phosphate guanylyltransferase: KJJ24_04165. Alternatively: Adenosyl cobinamide + GTP <=> Adenosyl cobinamide phosphate + GDP (R06558, EC 2.7.1.156). Catalysed by adenosylcobinamide kinase / adenosylcobinamide-phosphate guanylyltransferase: KJJ24_04165.
- Alternative to steps 3-4: Adenosyl cobyrinate hexaamide => Adenosyl cobinamide phosphate. Adenosyl cobyrinate hexaamide + D-1-Aminopropan-2-ol O-phosphate + ATP <=> Adenosyl cobinamide phosphate + ADP + Orthophosphate (R06529, EC 6.3.1.10). Catalysed by adenosylcobinamide-phosphate synthase: cobD.
Step 5: Adenosyl cobinamide phosphate => Adenosine-GDP-cobinamide. Adenosyl cobinamide phosphate + GTP <=> Adenosine-GDP-cobinamide + Diphosphate (R05222, EC 2.7.7.62). Catalysed by adenosylcobinamide kinase / adenosylcobinamide-phosphate guanylyltransferase: KJJ24_04165.
Step 6: New starting compound: Dimethylbenzimidazole => N1-(5-Phospho-alpha-D-ribosyl)-5,6-dimethylbenzimidazole. Reaction R04148.
Step 7: N1-(5-Phospho-alpha-D-ribosyl)-5,6-dimethylbenzimidazole => alpha-Ribazole. Reaction R04594.
Step 8: Adenosine-GDP-cobinamide + alpha-Ribazole => Cobamide coenzyme. Cobamide coenzyme + GMP <=> Adenosine-GDP-cobinamide + alpha-Ribazole (R05223, EC 2.7.8.26). Catalysed by adenosylcobinamide-GDP ribazoletransferase: KJJ24_10455.

## De novo pyrimidine biosynthesis, glutamine (+ PRPP) => UMP (module M00051, partly present)
Step 1: L-Glutamine => Carbamoyl phosphate. 2 ATP + L-Glutamine + HCO3- + H2O <=> 2 ADP + Orthophosphate + L-Glutamate + Carbamoyl phosphate (R00575, EC 6.3.5.5). Catalysed by carbamoyl-phosphate synthase large subunit: carB (KJJ24_06160); carbamoyl-phosphate synthase small subunit: carA (KJJ24_03525).
Step 2: Carbamoyl phosphate => N-Carbamoyl-L-aspartate. Carbamoyl phosphate + L-Aspartate <=> Orthophosphate + N-Carbamoyl-L-aspartate (R01397, EC 2.1.3.2). Catalysed by aspartate carbamoyltransferase catalytic subunit: KJJ24_01200, KJJ24_10160.
Step 3: N-Carbamoyl-L-aspartate => (S)-Dihydroorotate. (S)-Dihydroorotate + H2O <=> N-Carbamoyl-L-aspartate (R01993, EC 3.5.2.3). Catalysed by dihydroorotase: KJJ24_02935, pyrC (KJJ24_06060).
Step 4: (S)-Dihydroorotate => Orotate. (S)-Dihydroorotate + Fumarate <=> Orotate + Succinate (R01867, EC 1.3.98.1). Catalysed by dihydroorotate dehydrogenase (fumarate): KJJ24_02775. Alternatively: (S)-Dihydroorotate + Quinone <=> Orotate + Hydroquinone (R01868, EC 1.3.5.2). Catalysed by dihydroorotate dehydrogenase: KJJ24_12875.
Step 5: Orotate + 5-Phospho-alpha-D-ribose 1-diphosphate => Orotidine 5'-phosphate. Orotidine 5'-phosphate + Diphosphate <=> Orotate + 5-Phospho-alpha-D-ribose 1-diphosphate (R01870, EC 2.4.2.10). Catalysed by orotate phosphoribosyltransferase: KJJ24_10505; uridine monophosphate synthetase: KJJ24_04685.
Step 6: Orotidine 5'-phosphate => UMP. Orotidine 5'-phosphate <=> UMP + CO2 (R00965, EC 4.1.1.23). Catalysed by orotidine-5'-phosphate decarboxylase: pyrF (KJJ24_14750); uridine monophosphate synthetase: KJJ24_04685.

## Thiamine biosynthesis, prokaryotes, AIR (+ DXP/glycine) => TMP/TPP (module M00895, partly present)
Step 1: Sulfur-carrier protein => Adenylyl-[sulfur-carrier protein]. Reaction R07459.
Step 2: Adenylyl-[sulfur-carrier protein] => Thiocarboxy-[sulfur-carrier protein]. Reaction R07461.
Step 3: New starting compound: Glycine => Iminoglycine. Glycine + Oxygen <=> Iminoglycine + Hydrogen peroxide (R07463, EC 1.4.3.19). Catalysed by glycine oxidase: thiO (KJJ24_12755).
Step 4: 1-Deoxy-D-xylulose 5-phosphate + Iminoglycine + Thiocarboxy-[sulfur-carrier protein] => 2-[(2R,5Z)-2-Carboxy-4-methylthiazol-5(2H)-ylidene]ethyl phosphate. 1-Deoxy-D-xylulose 5-phosphate + Iminoglycine + Thiocarboxy-[sulfur-carrier protein] <=> 2-[(2R,5Z)-2-Carboxy-4-methylthiazol-5(2H)-ylidene]ethyl phosphate + Sulfur-carrier protein + 2 H2O (R10247, EC 2.8.1.10). Catalysed by thiazole synthase: KJJ24_11890.
Step 5: 2-[(2R,5Z)-2-Carboxy-4-methylthiazol-5(2H)-ylidene]ethyl phosphate => 2-(2-Carboxy-4-methylthiazol-5-yl)ethyl phosphate. Reaction R09977.
Step 6: New starting compound: Aminoimidazole ribotide => 4-Amino-2-methyl-5-(phosphooxymethyl)pyrimidine. Aminoimidazole ribotide + S-Adenosyl-L-methionine <=> 4-Amino-2-methyl-5-(phosphooxymethyl)pyrimidine + 5'-Deoxyadenosine + L-Methionine + Formate + CO (R03472, EC 4.1.99.17). Catalysed by phosphomethylpyrimidine synthase: thiC (KJJ24_11040).
Step 7: 4-Amino-2-methyl-5-(phosphooxymethyl)pyrimidine => 4-Amino-5-hydroxymethyl-2-methylpyrimidine diphosphate. ATP + 4-Amino-2-methyl-5-(phosphooxymethyl)pyrimidine <=> ADP + 4-Amino-5-hydroxymethyl-2-methylpyrimidine diphosphate (R04509, EC 2.7.4.7). Catalysed by hydroxymethylpyrimidine/phosphomethylpyrimidine kinase: KJJ24_01170.
Step 8: 4-Amino-5-hydroxymethyl-2-methylpyrimidine diphosphate + 2-(2-Carboxy-4-methylthiazol-5-yl)ethyl phosphate => Thiamin monophosphate. 4-Amino-5-hydroxymethyl-2-methylpyrimidine diphosphate + 2-(2-Carboxy-4-methylthiazol-5-yl)ethyl phosphate <=> Thiamin monophosphate + Diphosphate + CO2 (R10712, EC 2.5.1.3). Catalysed by thiamine-phosphate pyrophosphorylase: KJJ24_00095.
Step 9: Thiamin monophosphate => Thiamin diphosphate. ATP + Thiamin monophosphate <=> ADP + Thiamin diphosphate (R00617, EC 2.7.4.16). Catalysed by thiamine-monophosphate kinase: thiL (KJJ24_11760).

## Pyridoxal phosphate biosynthesis, erythrose-4P => pyridoxal-P (module M00124, partly present)
Step 1: D-Erythrose 4-phosphate <=> 4-Phospho-D-erythronate. Reaction R01825.
Step 2: 4-Phospho-D-erythronate <=> 2-Oxo-3-hydroxy-4-phosphobutanoate. Reaction R04210.
Step 3: 2-Oxo-3-hydroxy-4-phosphobutanoate <=> O-Phospho-4-hydroxy-L-threonine. Reaction R05085.
Step 4: O-Phospho-4-hydroxy-L-threonine => 2-Amino-3-oxo-4-phosphonooxybutyrate. O-Phospho-4-hydroxy-L-threonine + NAD+ <=> 2-Amino-3-oxo-4-phosphonooxybutyrate + NADH + H+ (R05681, EC 1.1.1.262). Catalysed by 4-hydroxythreonine-4-phosphate dehydrogenase: pdxA (KJJ24_11780).
Step 5: 2-Amino-3-oxo-4-phosphonooxybutyrate => 3-Amino-2-oxopropyl phosphate. 2-Amino-3-oxo-4-phosphonooxybutyrate <=> 3-Amino-2-oxopropyl phosphate + CO2 (R07406, EC 1.1.1.262). Catalysed by 4-hydroxythreonine-4-phosphate dehydrogenase: pdxA.
Step 6: 3-Amino-2-oxopropyl phosphate => Pyridoxine phosphate. 3-Amino-2-oxopropyl phosphate + 1-Deoxy-D-xylulose 5-phosphate <=> Pyridoxine phosphate + Orthophosphate + 2 H2O (R05838, EC 2.6.99.2). Catalysed by pyridoxine 5-phosphate synthase: KJJ24_06875.
Step 7: Pyridoxine phosphate => Pyridoxal phosphate. Pyridoxine phosphate + Oxygen <=> Hydrogen peroxide + Pyridoxal phosphate (R00278, EC 1.4.3.5). Catalysed by pyridoxamine 5'-phosphate oxidase: KJJ24_01240.

## C1-unit interconversion, prokaryotes (module M00140, partly present)
Step 1: Tetrahydrofolate => 5,10-Methylenetetrahydrofolate. 5,10-Methylenetetrahydrofolate + Glycine + H2O <=> Tetrahydrofolate + L-Serine (R00945, EC 2.1.2.1). Catalysed by glycine hydroxymethyltransferase: KJJ24_10385.
Step 2: 5,10-Methylenetetrahydrofolate <=> 5,10-Methenyltetrahydrofolate. 5,10-Methylenetetrahydrofolate + NADP+ <=> 5,10-Methenyltetrahydrofolate + NADPH (R01220, EC 1.5.1.5). Catalysed by methylenetetrahydrofolate dehydrogenase (NADP+) / methenyltetrahydrofolate cyclohydrolase: folD (KJJ24_07275).
Step 3: 5,10-Methenyltetrahydrofolate <=> 10-Formyltetrahydrofolate. 5,10-Methenyltetrahydrofolate + H2O <=> 10-Formyltetrahydrofolate + H+ (R01655, EC 3.5.4.9). Catalysed by methylenetetrahydrofolate dehydrogenase (NADP+) / methenyltetrahydrofolate cyclohydrolase: folD.
Step 4: 10-Formyltetrahydrofolate => Tetrahydrofolate. Reaction R00943.

## Pantothenate biosynthesis, valine/L-aspartate => pantothenate (module M00119, partly present)
Step 1: L-Valine <=> 3-Methyl-2-oxobutanoic acid. L-Valine + 2-Oxoglutarate <=> 3-Methyl-2-oxobutanoic acid + L-Glutamate (R01214, EC 2.6.1.42). Catalysed by branched-chain amino acid aminotransferase: KJJ24_04310.
Step 2: 3-Methyl-2-oxobutanoic acid => 2-Dehydropantoate. 5,10-Methylenetetrahydrofolate + 3-Methyl-2-oxobutanoic acid + H2O <=> Tetrahydrofolate + 2-Dehydropantoate (R01226, EC 2.1.2.11). Catalysed by 3-methyl-2-oxobutanoate hydroxymethyltransferase: panB (KJJ24_08030).
Step 3: 2-Dehydropantoate => (R)-Pantoate. Reaction R02472.
Step 4: New starting compound: L-Aspartate => beta-Alanine. Reaction R00489.
Step 5: (R)-Pantoate + beta-Alanine => Pantothenate. ATP + (R)-Pantoate + beta-Alanine <=> AMP + Diphosphate + Pantothenate (R02473, EC 6.3.2.1). Catalysed by pantoate ligase / CMP/dCMP kinase: KJJ24_09595.

## Further reactions
- Chorismate <=> 4-Hydroxybenzoate. 4-Hydroxybenzoate + Pyruvate <=> Chorismate (R01302, EC 4.1.3.40). Catalysed by chorismate lyase: KJJ24_12585.
- 4-Hydroxybenzoate + all-trans-Polyprenyl diphosphate => 4-Hydroxy-3-polyprenylbenzoate. all-trans-Polyprenyl diphosphate + 4-Hydroxybenzoate <=> 4-Hydroxy-3-polyprenylbenzoate + Diphosphate (R05000, EC 2.5.1.39). Catalysed by 4-hydroxybenzoate polyprenyltransferase: KJJ24_07625.
- 4-Hydroxy-3-polyprenylbenzoate => 2-Polyprenylphenol. 2-Polyprenylphenol + CO2 <=> 4-Hydroxy-3-polyprenylbenzoate (R04985, EC 4.1.1.98). Catalysed by 4-hydroxy-3-polyprenylbenzoate decarboxylase: KJJ24_03420; flavin prenyltransferase: KJJ24_05400.
- 2-Polyprenyl-6-methoxyphenol => 2-Methoxy-6-all-trans-polyprenyl-1,4-benzoquinol. 2-Polyprenyl-6-methoxyphenol + Oxygen <=> 2-Methoxy-6-all-trans-polyprenyl-1,4-benzoquinol + H2O (R12658, EC 1.14.13.-). Catalysed by 2-octaprenyl-6-methoxyphenol hydroxylase: KJJ24_05680.
- Coproporphyrin III => Fe-coproporphyrin III. Fe-coproporphyrin III + 2 H+ <=> Coproporphyrin III + Fe2+ (R11329, EC 4.99.1.9). Catalysed by protoporphyrin/coproporphyrin ferrochelatase: hemH.
- D-Fructose 6-phosphate => D-Mannose 6-phosphate. D-Mannose 6-phosphate <=> D-Fructose 6-phosphate (R00772, EC 5.3.1.8). Catalysed by mannose-6-phosphate isomerase: KJJ24_06910.
- D-Mannose 1-phosphate => GDP-mannose. GTP + D-Mannose 1-phosphate <=> Diphosphate + GDP-mannose (R00885, EC 2.7.7.13). Catalysed by mannose-1-phosphate guanylyltransferase: KJJ24_13300.
- 7,8-Dihydroneopterin => 6-(Hydroxymethyl)-7,8-dihydropterin. 7,8-Dihydroneopterin <=> Glycolaldehyde + 6-(Hydroxymethyl)-7,8-dihydropterin (R03504, EC 4.1.2.25). Catalysed by 7,8-dihydroneopterin aldolase/epimerase/oxygenase: KJJ24_03205.
- 6-(Hydroxymethyl)-7,8-dihydropterin => Dihydropteroate. 6-(Hydroxymethyl)-7,8-dihydropterin + 4-Aminobenzoate <=> Dihydropteroate + H2O (R03066, EC 2.5.1.15). Catalysed by dihydropteroate synthase: folP (KJJ24_05715).
- 6-Hydroxymethyl-7,8-dihydropterin diphosphate => Dihydropteroate. 6-Hydroxymethyl-7,8-dihydropterin diphosphate + 4-Aminobenzoate <=> Diphosphate + Dihydropteroate (R03067, EC 2.5.1.15). Catalysed by dihydropteroate synthase: folP.
- Dihydropteroate => Dihydrofolate. ATP + Dihydropteroate + L-Glutamate <=> ADP + Orthophosphate + Dihydrofolate (R02237, EC 6.3.2.12, 6.3.2.17). Catalysed by dihydrofolate synthase / folylpolyglutamate synthase: KJJ24_07960.
- UDP-glucose => UDP-glucuronate. UDP-glucose + H2O + 2 NAD+ <=> UDP-glucuronate + 2 NADH + 2 H+ (R00286, EC 1.1.1.22). Catalysed by UDPglucose 6-dehydrogenase: KJJ24_10695.
- L-Gulonate => L-Gulono-1,4-lactone. L-Gulono-1,4-lactone + H2O <=> L-Gulonate (R02933, EC 3.1.1.17). Catalysed by gluconolactonase: KJJ24_01025.
- 5-Amino-6-(1-D-ribitylamino)uracil => 5-Amino-5-(4-hydroxybenzyl)-6-(D-ribitylimino)-5,6-dihydrouracil. 5-Amino-6-(1-D-ribitylamino)uracil + L-Tyrosine + S-Adenosyl-L-methionine <=> 5-Amino-5-(4-hydroxybenzyl)-6-(D-ribitylimino)-5,6-dihydrouracil + Iminoglycine + L-Methionine + 5'-Deoxyadenosine (R12161, EC 2.5.1.147). Catalysed by 5-amino-6-(D-ribitylamino)uracil---L-tyrosine 4-hydroxyphenyl transferase: KJJ24_04830.
- 5-Amino-5-(4-hydroxybenzyl)-6-(D-ribitylimino)-5,6-dihydrouracil => 7,8-Didemethyl-8-hydroxy-5-deazariboflavin. 5-Amino-5-(4-hydroxybenzyl)-6-(D-ribitylimino)-5,6-dihydrouracil + S-Adenosyl-L-methionine <=> 7,8-Didemethyl-8-hydroxy-5-deazariboflavin + Ammonia + L-Methionine + 5'-Deoxyadenosine (R12162, EC 4.3.1.32). Catalysed by 7,8-didemethyl-8-hydroxy-5-deazariboflavin synthase: cofG (KJJ24_10070).
- (2R)-O-Phospho-3-sulfolactate => (2R)-3-Sulfolactate. (2R)-O-Phospho-3-sulfolactate + H2O <=> (2R)-3-Sulfolactate + Orthophosphate (R05789, EC 3.1.3.71). Catalysed by 2-phosphosulfolactate phosphatase: KJJ24_03425.
- 3-Aminopropanal => beta-Alanine. 3-Aminopropanal + NAD+ + H2O <=> beta-Alanine + NADH + H+ (R00904, EC 1.2.1.3). Catalysed by aldehyde dehydrogenase (NAD+): KJJ24_13775.
- 8-Amino-7-(carboxyamino)nonanoate => Dethiobiotin. 8-Amino-7-(carboxyamino)nonanoate + ATP <=> Dethiobiotin + ADP + Orthophosphate (R12934, EC 6.3.3.3). Catalysed by dethiobiotin synthetase: bioD.
- gamma-L-Glutamyl-L-cysteine => Glutathione. ATP + gamma-L-Glutamyl-L-cysteine + Glycine <=> ADP + Orthophosphate + Glutathione (R00497, EC 6.3.2.3). Catalysed by glutathione synthase: gshB (KJJ24_13090).
- 2-Methyl-6-solanyl-1,4-benzoquinol => Plastoquinol-9. S-Adenosyl-L-methionine + 2-Methyl-6-solanyl-1,4-benzoquinol <=> S-Adenosyl-L-homocysteine + Plastoquinol-9 (R10709, EC 2.1.1.295). Catalysed by MPBQ/MSBQ methyltransferase: KJJ24_10005.
- Chorismate => 4-Amino-4-deoxychorismate. Chorismate + L-Glutamine <=> 4-Amino-4-deoxychorismate + L-Glutamate (R01716, EC 2.6.1.85). Catalysed by para-aminobenzoate synthetase component II: KJJ24_13060; para-aminobenzoate synthetase component I: KJJ24_12375.
- 2-Methyl-6-phytylquinol => 2,3-Dimethyl-5-phytylquinol. 2-Methyl-6-phytylquinol + S-Adenosyl-L-methionine <=> 2,3-Dimethyl-5-phytylquinol + S-Adenosyl-L-homocysteine (R07501, EC 2.1.1.295). Catalysed by MPBQ/MSBQ methyltransferase: KJJ24_10005.
- Heme => Heme O. Heme + H2O + trans,trans-Farnesyl diphosphate <=> Heme O + Diphosphate (R07411, EC 2.5.1.141). Catalysed by heme o synthase: KJJ24_07690.
- Heme O => Heme A. Heme O + H2O + 2 Acceptor <=> Heme A + 2 Reduced acceptor (R07412, EC 1.17.99.9). Catalysed by heme a synthase: KJJ24_07695.
- GTP => 7,8-Dihydroneopterin 3'-triphosphate. GTP + H2O <=> 7,8-Dihydroneopterin 3'-triphosphate + Formate (R00424, EC 3.5.4.16). Catalysed by GTP cyclohydrolase IA: KJJ24_02490.
- 7,8-Dihydroneopterin 3'-triphosphate => 6-Pyruvoyltetrahydropterin. 7,8-Dihydroneopterin 3'-triphosphate <=> 6-Pyruvoyltetrahydropterin + Triphosphate (R04286, EC 4.2.3.12). Catalysed by 6-pyruvoyltetrahydropterin/6-carboxytetrahydropterin synthase: KJJ24_09020.
- 4-Methyl-5-(2-phosphooxyethyl)thiazole + 4-Amino-5-hydroxymethyl-2-methylpyrimidine diphosphate => Thiamin monophosphate. 4-Amino-5-hydroxymethyl-2-methylpyrimidine diphosphate + 4-Methyl-5-(2-phosphooxyethyl)thiazole <=> Diphosphate + Thiamin monophosphate (R03223, EC 2.5.1.3). Catalysed by thiamine-phosphate pyrophosphorylase: KJJ24_00095.
- NAD+ => NADP+. ATP + NAD+ <=> ADP + NADP+ (R00104, EC 2.7.1.23). Catalysed by NAD+ kinase: KJJ24_00070, KJJ24_13275.
- Tetrahydrofolate <=> THF-L-glutamate. ATP + Tetrahydrofolate + L-Glutamate <=> ADP + Orthophosphate + THF-L-glutamate (R00942, EC 6.3.2.17). Catalysed by dihydrofolate synthase / folylpolyglutamate synthase: KJJ24_07960.
- UDP-glucuronate <=> UDP-D-galacturonate (R01385, EC 5.1.3.6). Catalysed by UDP-glucuronate 4-epimerase: KJJ24_10685.
- 4-Amino-5-hydroxymethyl-2-methylpyrimidine => 4-Amino-2-methyl-5-(phosphooxymethyl)pyrimidine. ATP + 4-Amino-5-hydroxymethyl-2-methylpyrimidine <=> ADP + 4-Amino-2-methyl-5-(phosphooxymethyl)pyrimidine (R03471, EC 2.7.1.49). Catalysed by hydroxymethylpyrimidine/phosphomethylpyrimidine kinase: KJJ24_01170.
- Enzyme N6-(dihydrolipoyl)lysine <=> Enzyme N6-(lipoyl)lysine. Enzyme N6-(dihydrolipoyl)lysine + NAD+ <=> Enzyme N6-(lipoyl)lysine + NADH + H+ (R07618, EC 1.8.1.4). Catalysed by dihydrolipoyl dehydrogenase: lpdA (KJJ24_07925).
- L-Methionine => S-Adenosyl-L-methionine. Orthophosphate + Diphosphate + S-Adenosyl-L-methionine <=> ATP + L-Methionine + H2O (R00177, EC 2.5.1.6). Catalysed by S-adenosylmethionine synthetase: metK (KJJ24_09855).
- Cob(I)alamin => Cobamide coenzyme. ATP + Cob(I)alamin <=> Triphosphate + Cobamide coenzyme (R01492, EC 2.5.1.17). Catalysed by cob(I)alamin adenosyltransferase: KJJ24_10295; cob(I)alamin adenosyltransferase: cobO, KJJ24_09460.
- L-Cysteine => [Enzyme]-S-sulfanylcysteine. [Enzyme]-cysteine + L-Cysteine <=> [Enzyme]-S-sulfanylcysteine + L-Alanine (R07460, EC 2.8.1.7). Catalysed by cysteine desulfurase: KJJ24_04385, KJJ24_13155.
- Octanoic acid => [Lipoyl-carrier protein E2]-N6-octanoyl-L-lysine. ATP + Octanoic acid + Lipoyl-carrier protein E2 <=> [Lipoyl-carrier protein E2]-N6-octanoyl-L-lysine + AMP + Diphosphate (R12429, EC 6.3.1.20). Catalysed by lipoate---protein ligase: KJJ24_02470.
- THF-polyglutamate <=> THF-polyglutamate. ATP + THF-polyglutamate(n) + L-Glutamate <=> ADP + Orthophosphate + THF-polyglutamate(n+1) (R04241, EC 6.3.2.17). Catalysed by dihydrofolate synthase / folylpolyglutamate synthase: KJJ24_07960.

## Other genes on the map
- folK (KJJ24_10610): (GenBank) 2-amino-4-hydroxy-6-hydroxymethyldihydropteridine diphosphokinase [K00950; EC 2.7.6.3]

## Modules complete in this genome
- Adenine ribonucleotide biosynthesis, IMP => ADP,ATP (M00049)
- Pyrimidine ribonucleotide biosynthesis, UMP => UDP/UTP,CDP/CTP (M00052)
- NAD biosynthesis, aspartate => quinolinate => NAD (M00115)
- Coenzyme A biosynthesis, pantothenate => CoA (M00120)
- Heme biosynthesis, plants and bacteria, glutamate => heme (M00121)
- Biotin biosynthesis, pimeloyl-ACP/CoA => biotin (M00123)
- Pimeloyl-ACP biosynthesis, BioC-BioH pathway, malonyl-ACP => pimeloyl-ACP (M00572)
- Lipoic acid biosynthesis, plants and bacteria, octanoyl-ACP => dihydrolipoyl-E2/H (M00881)
- Molybdenum cofactor biosynthesis, GTP => molybdenum cofactor (M00880)
